One subsystem of AGORA2 Helicobacter pylori J99, a genome-scale metabolic model of Helicobacter pylori J99, version 2.01: 14 reactions and 15 genes.
Reactions are grouped by the subsystem they have in other AGORA2 strains.

1. O3-acetyl-L-serine:pyrazole 1-(2-amino-2-carboxyethyl)transferase
   O-Acetyl-L-serine + Pyrazole <-> Acetate + beta-Pyrazol-1-ylalanine + H+  (cytoplasm)
   Genes: WP_046656005.1

2. L-2-amino-3-oxobutanoate decarboxylation (spontaneous), EC 1.1.1.381
   L-2-amino-3-oxobutanoic acid + H+ -> ammonioacetone + CO2  (cytoplasm)
   Genes: YH61_RS01850 or WP_010882533.1

3. aspartate kinase, irreversible
   L-aspartate + ATP -> 4-Phospho-L-aspartate + ADP  (cytoplasm)
   Genes: 85963.7.1248.peg

4. aspartate-semialdehyde dehydrogenase, EC 1.2.1.11
   L-Aspartate 4-semialdehyde + NADP+ + phosphate <-> 4-Phospho-L-aspartate + H+ + NADPH  (cytoplasm)
   Genes: 85963.7.1210_2.peg

5. choline dehydrogenase, EC 1.1.1.-, 1.1.1.1
   Choline + NAD+ -> betaine aldehyde + H+ + NADH  (cytoplasm)
   Genes: YH61_RS07395 or YH61_RS05245

6. homoserine dehydrogenase (NADH), EC 1.1.1.3
   L-homoserine + NAD+ <-> L-Aspartate 4-semialdehyde + H+ + NADH  (cytoplasm)
   Genes: 85963.7.829.peg

7. homoserine dehydrogenase (NADPH), EC 1.1.1.3
   L-homoserine + NADP+ <-> L-Aspartate 4-semialdehyde + H+ + NADPH  (cytoplasm)
   Genes: 85963.7.829.peg

8. homoserine kinase, EC 2.7.1.39
   ATP + L-homoserine -> ADP + H+ + O-phosphonato-L-homoserine(2-)  (cytoplasm)
   Genes: 85963.7.413_6.peg

9. Threonine Synthase, EC 4.2.3.1
   H2O + O-phosphonato-L-homoserine(2-) -> phosphate + L-threonine  (cytoplasm)
   Genes: 85963.7.104.peg

10. O-carbamoyl-L-serine ammonia-lyase (decarboxylating; pyruvate-forming)
   H2O + H+ + O-Carbamoyl-L-serine <-> CO2 + 2 Ammonium + Pyruvate  (cytoplasm)
   Genes: WP_046655860.1

11. Phosphoserine Transaminase, EC 2.6.1.52
   3-phosphonatooxypyruvate(3-) + L-glutamate -> 2-Oxoglutarate + O-Phospho-L-serine  (cytoplasm)
   Genes: 85963.7.737_2.peg

12. Phosphoserine Phosphatase (L-Serine), EC 3.1.3.3
   H2O + O-Phospho-L-serine -> phosphate + L-serine  (cytoplasm)
   Genes: 85963.7.657_8.peg

13. L-Serine hydro-lyase (adding homocysteine)
   Hydrogen sulfide + L-serine -> L-cysteine + H2O  (cytoplasm)
   Genes: YH61_RS04370

14. Glycine Hydroxymethyltransferase, Reversible, EC 2.1.2.1
   L-serine + 5,6,7,8-Tetrahydrofolate <-> Glycine + H2O + 5,10-Methylenetetrahydrofolate  (cytoplasm)
   Genes: 85963.7.194.peg

Genes: WP_046656005.1, YH61_RS01850, WP_010882533.1, 85963.7.1210_2.peg, 85963.7.1248.peg, YH61_RS07395, YH61_RS05245, YH61_RS04370, 85963.7.194.peg, 85963.7.829.peg, 85963.7.413_6.peg, WP_046655860.1, 85963.7.737_2.peg, 85963.7.657_8.peg, 85963.7.104.peg

Subsystem: Glycine, serine, alanine, and threonine metabolism